A KEGG organism pathway
Organism: Lactiplantibacillus plantarum ZJ316 (Prokaryotes > Bacteria > Bacilli > Lactiplantibacillus)
Genes are placed on KEGG's reference pathway by orthology. The organism may not use every step.

Reactions
Chloroacetic acid => Glycolate. Chloroacetic acid + H2O <=> Glycolate + Hydrochloric acid (R05287, EC 3.8.1.2). Catalysed by 2-haloacid dehalogenase: zj316_2708.
trans-3-Chloro-2-propene-1-ol => trans-3-Chloroallyl aldehyde. trans-3-Chloro-2-propene-1-ol + NAD+ <=> trans-3-Chloroallyl aldehyde + NADH + H+ (R05233, EC 1.1.1.1). Catalysed by alcohol dehydrogenase: zj316_0295; acetaldehyde dehydrogenase / alcohol dehydrogenase: adhE (zj316_0201), acdH (zj316_0522).
cis-3-Chloro-2-propene-1-ol => cis-3-Chloroallyl aldehyde. cis-3-Chloro-2-propene-1-ol + NAD+ <=> cis-3-Chloroallyl aldehyde + NADH + H+ (R05234, EC 1.1.1.1). Catalysed by alcohol dehydrogenase: zj316_0295; acetaldehyde dehydrogenase / alcohol dehydrogenase: adhE, acdH.

Name of this pathway: Chloroalkane and chloroalkene degradation - Lactiplantibacillus plantarum ZJ316
KEGG pathway lpt00625
Class: Metabolism > Xenobiotics biodegradation and metabolism
